Triacylglycerol Degradation TG(22:0/22:1(13Z)/20:1(13Z)) (SMP0014050, PW014914)

Organism: Arabidopsis thaliana
Category: Metabolite Pathway / Metabolic

Reactions
1. Water + TG(22:0/22:1(13Z)/20:1(13Z)) => Hydrogen Ion + Paullinic acid + DG(22:0/22:1(13Z)/0:0); catalysed by triacylglycerol lipase (SDP1); EC 3.1.1.3
2. Water + DG(22:0/22:1(13Z)/0:0) => MG(0:0/22:1(13Z)/0:0) + Hydrogen Ion + Behenic acid; catalysed by diglyceride lipase (?); EC 3.1.1.34/3.1.1.79
3. MG(0:0/22:1(13Z)/0:0) => MG(22:1(13Z)/0:0/0:0); spontaneous
4. Water + MG(22:1(13Z)/0:0/0:0) => Glycerol + Hydrogen Ion + Erucic acid; catalysed by acylhydrolase (DSEL); EC 3.1.1.23
5. Glycerol + Adenosine triphosphate <=> Adenosine diphosphate + Hydrogen Ion + Glycerol 3-phosphate; catalysed by glycerol kinase (NHO1); EC 2.7.1.30
6. Transport: Glycerol 3-phosphate [Cytosol] => Glycerol 3-phosphate [Mitochondrial Inner Membrane]; transporter: glycerol 3-phosphate transporter (?)
7. Glycerol 3-phosphate + an electron-transfer quinone => Glycerone phosphate + electron-transfer quinol; catalysed by glycerol-3-phosphate dehydrogenase (SDP6); EC 1.1.5.3

Linked pathways
diacylglycerol and triacylglycerol biosynthesis via TG(22:0/22:1(13Z)/20:1(13Z))

Proteins
glycerol kinase (NHO1, Q9M8L4); acylhydrolase (DSEL, O49523); glycerol 3-phosphate transporter (?, Z0Z000); glycerol-3-phosphate dehydrogenase (SDP6, Q9SS48); diglyceride lipase (?, Z0Z000); triacylglycerol lipase (SDP1, Q9LZA6)

Metabolites
Adenosine diphosphate; Adenosine triphosphate; Behenic acid; DG(22:0/22:1(13Z)/0:0); Erucic acid; Glycerol; Glycerol 3-phosphate; Glycerone phosphate; Hydrogen Ion; MG(0:0/22:1(13Z)/0:0); MG(22:1(13Z)/0:0/0:0); Paullinic acid; TG(22:0/22:1(13Z)/20:1(13Z)); Water; an electron-transfer quinone; electron-transfer quinol

Description
In higher plants, the primary seed storage reserve is triacylglycerol rather than carbohydrates. Thus, triacylglycerol degradation is an important pathway from which plants obtain energy for growth. First, triacylglycerol lipase, an enzyme localized to the oil body (storage vacuole) membrane, catalyzes the conversion of a triglyceride into a 1,2-diglyceride. Second, the predicted enzyme diglyceride lipase (coloured orange in the image) is theorized to catalyze the conversion of a 1,2-diglyceride iinto a 2-acylglycerol. Third, a 2-acylglycerol is spontaneously converted into a 1-monoglyceride. Fourth, acylhydrolase catalyzes the conversion of a 1-monoglyceride into glycerol. Fifth, glycerol kinase catalyzes the conversion of glycerol into glycerol 3-phosphate. Sixth, glycerol-3-phosphate dehydrogenase (coloured dark green in the image), localized to the mitochondrial inner membrane, catalyzes the conversion of glycerol 3-phosphate into glycerone phosphate.

References
PMID 22303259, PMID 21477884, PMID 14756771, PMID 12586344, PMID 11130712, PMID 27862469, PMID 11130713